Pathway: Valine, leucine and isoleucine biosynthesis - Staphylococcus aureus subsp. aureus TW20 (MRSA)
KEGG pathway suw00290
Organism: Staphylococcus aureus subsp. aureus TW20 (MRSA) (Prokaryotes > Bacteria > Bacilli > Staphylococcus)
The steps and any description are KEGG's general ones. This genome's genes are matched to them by orthology.
Class: Metabolism > Amino acid metabolism

Leucine biosynthesis, 2-oxoisovalerate => 2-oxoisocaproate (module M00432, complete in this genome):
Step 1: 3-Methyl-2-oxobutanoic acid + Acetyl-CoA => alpha-Isopropylmalate. alpha-Isopropylmalate + CoA <=> Acetyl-CoA + 3-Methyl-2-oxobutanoic acid + H2O (R01213, EC 2.3.3.13). Catalysed by 2-isopropylmalate synthase: SATW20_09760, leuA (SATW20_21970).
Step 2: alpha-Isopropylmalate <=> (2R,3S)-3-Isopropylmalate. alpha-Isopropylmalate <=> 2-Isopropylmaleate + H2O (R03968, EC 4.2.1.33). Catalysed by 3-isopropylmalate/(R)-2-methylmalate dehydratase large subunit: leuC (SATW20_21990); 3-isopropylmalate/(R)-2-methylmalate dehydratase small subunit: leuD (SATW20_22000). Then: (2R,3S)-3-Isopropylmalate <=> 2-Isopropylmaleate + H2O (R04001, EC 4.2.1.33). Catalysed by 3-isopropylmalate/(R)-2-methylmalate dehydratase large subunit: leuC; 3-isopropylmalate/(R)-2-methylmalate dehydratase small subunit: leuD.
Step 3: (2R,3S)-3-Isopropylmalate => 4-Methyl-2-oxopentanoate. (2R,3S)-3-Isopropylmalate + NAD+ <=> (2S)-2-Isopropyl-3-oxosuccinate + NADH + H+ (R04426, EC 1.1.1.85). Catalysed by 3-isopropylmalate dehydrogenase: leuB (SATW20_21980). Then: 4-Methyl-2-oxopentanoate + CO2 <=> (2S)-2-Isopropyl-3-oxosuccinate (R01652). Non-enzymatic.

Valine/isoleucine biosynthesis, pyruvate => valine / 2-oxobutanoate => isoleucine (module M00019, partly present):
Step 1: Pyruvate => (S)-2-Acetolactate. (S)-2-Acetolactate + CO2 <=> 2 Pyruvate (R00226, EC 2.2.1.6). Catalysed by acetolactate synthase I/II/III large subunit: ilvB (SATW20_21940), SATW20_23450.
Step 2: (S)-2-Acetolactate <=> 3-Hydroxy-3-methyl-2-oxobutanoic acid (R05071, EC 1.1.1.86). Catalysed by ketol-acid reductoisomerase: ilvC (SATW20_21960).
Step 3: 3-Hydroxy-3-methyl-2-oxobutanoic acid <=> (R)-2,3-Dihydroxy-3-methylbutanoate. (R)-2,3-Dihydroxy-3-methylbutanoate + NADP+ <=> 3-Hydroxy-3-methyl-2-oxobutanoic acid + NADPH + H+ (R04440, EC 1.1.1.86). Catalysed by ketol-acid reductoisomerase: ilvC.
* Alternative to steps 2-3: (S)-2-Acetolactate => (R)-2,3-Dihydroxy-3-methylbutanoate. (R)-2,3-Dihydroxy-3-methylbutanoate + NADP+ <=> (S)-2-Acetolactate + NADPH + H+ (R04439, EC 1.1.1.86). Catalysed by ketol-acid reductoisomerase: ilvC.
Step 4: (R)-2,3-Dihydroxy-3-methylbutanoate => 3-Methyl-2-oxobutanoic acid. (R)-2,3-Dihydroxy-3-methylbutanoate <=> 3-Methyl-2-oxobutanoic acid + H2O (R04441, EC 4.2.1.9). Catalysed by dihydroxy-acid dehydratase: ilvD (SATW20_21930).
Step 5: 3-Methyl-2-oxobutanoic acid => L-Valine. L-Valine + 2-Oxoglutarate <=> 3-Methyl-2-oxobutanoic acid + L-Glutamate (R01214, EC 2.6.1.42). Catalysed by branched-chain amino acid aminotransferase: SATW20_06240.
Step 6: New starting compound: 2-Oxobutanoate => (S)-2-Aceto-2-hydroxybutanoate. Pyruvate + 2-Oxobutanoate <=> (S)-2-Aceto-2-hydroxybutanoate + CO2 (R08648, EC 2.2.1.6). Catalysed by acetolactate synthase I/II/III large subunit: ilvB, SATW20_23450.
Step 7: (S)-2-Aceto-2-hydroxybutanoate <=> (R)-3-Hydroxy-3-methyl-2-oxopentanoate (R05069, EC 1.1.1.86). Catalysed by ketol-acid reductoisomerase: ilvC.
Step 8: (R)-3-Hydroxy-3-methyl-2-oxopentanoate <=> (R)-2,3-Dihydroxy-3-methylpentanoate. (R)-2,3-Dihydroxy-3-methylpentanoate + NADP+ <=> (R)-3-Hydroxy-3-methyl-2-oxopentanoate + NADPH + H+ (R05068, EC 1.1.1.86). Catalysed by ketol-acid reductoisomerase: ilvC.
Step 9: (R)-2,3-Dihydroxy-3-methylpentanoate => (S)-3-Methyl-2-oxopentanoic acid. (R)-2,3-Dihydroxy-3-methylpentanoate <=> (S)-3-Methyl-2-oxopentanoic acid + H2O (R05070, EC 4.2.1.9). Catalysed by dihydroxy-acid dehydratase: ilvD.
Step 10: (S)-3-Methyl-2-oxopentanoic acid => L-Isoleucine. L-Isoleucine + 2-Oxoglutarate <=> (S)-3-Methyl-2-oxopentanoic acid + L-Glutamate (R02199, EC 2.6.1.42). Catalysed by branched-chain amino acid aminotransferase: SATW20_06240.

Isoleucine biosynthesis, pyruvate => 2-oxobutanoate (module M00535, partly present):
Step 1: Pyruvate => (R)-2-Methylmalate. Reaction R07399. No gene is listed for this step.
Step 2: (R)-2-Methylmalate => 2-Methylmaleate. (R)-2-Methylmalate <=> 2-Methylmaleate + H2O (R03896, EC 4.2.1.35). Catalysed by 3-isopropylmalate/(R)-2-methylmalate dehydratase large subunit: leuC; 3-isopropylmalate/(R)-2-methylmalate dehydratase small subunit: leuD.
Step 3: 2-Methylmaleate => D-erythro-3-Methylmalate. 2-Methylmaleate + H2O <=> D-erythro-3-Methylmalate (R03898, EC 4.2.1.35). Catalysed by 3-isopropylmalate/(R)-2-methylmalate dehydratase large subunit: leuC; 3-isopropylmalate/(R)-2-methylmalate dehydratase small subunit: leuD.
Step 4: D-erythro-3-Methylmalate => 2-Oxobutanoate. 2-Oxobutanoate + CO2 + NADH + H+ <=> D-erythro-3-Methylmalate + NAD+ (R00994, EC 1.1.1.85). Catalysed by 3-isopropylmalate dehydrogenase: leuB.

Further reactions:
* L-Threonine => 2-Oxobutanoate. L-Threonine <=> 2-Oxobutanoate + Ammonia (R00996, EC 4.3.1.19). Catalysed by threonine dehydratase: tdcB (SATW20_14380), ilvA (SATW20_22010).
* L-Leucine <=> 4-Methyl-2-oxopentanoate. L-Leucine + 2-Oxoglutarate <=> 4-Methyl-2-oxopentanoate + L-Glutamate (R01090, EC 2.6.1.42). Catalysed by branched-chain amino acid aminotransferase: SATW20_06240.

Modules complete in this genome:
* Leucine biosynthesis, 2-oxoisovalerate => 2-oxoisocaproate (M00432)
